A KEGG organism pathway
Organism: Hydrogenophaga sp. BPS33 (Prokaryotes > Bacteria > Betaproteobacteria > Hydrogenophaga)
Genes are placed on KEGG's reference pathway by orthology. The organism may not use every step.

[Reaction sequence 1]
(1) Acetyl-CoA + Oxaloacetate <=> Citrate. Citrate + CoA <=> Acetyl-CoA + H2O + Oxaloacetate (R00351, EC 2.3.3.1). Catalysed by citrate synthase: F9K07_07115, gltA (F9K07_09660), F9K07_11825, F9K07_26950.
(2) Citrate => Isocitrate. Citrate <=> cis-Aconitate + H2O (R01325, EC 4.2.1.3). Catalysed by aconitate hydratase 2 / 2-methylisocitrate dehydratase: acnB (F9K07_09705); aconitate hydratase A / 2-methylisocitrate dehydratase: F9K07_09725. Then: Isocitrate <=> cis-Aconitate + H2O (R01900, EC 4.2.1.3). Catalysed by aconitate hydratase 2 / 2-methylisocitrate dehydratase: acnB; aconitate hydratase A / 2-methylisocitrate dehydratase: F9K07_09725. Alternatively: Citrate <=> Isocitrate (R01324, EC 4.2.1.3). Catalysed by aconitate hydratase 2 / 2-methylisocitrate dehydratase: acnB; aconitate hydratase A / 2-methylisocitrate dehydratase: F9K07_09725.
(3) Isocitrate => 2-Oxoglutarate. Isocitrate + NADP+ <=> Oxalosuccinate + NADPH + H+ (R01899, EC 1.1.1.42). Catalysed by isocitrate dehydrogenase: F9K07_14205, F9K07_14215. Then: Oxalosuccinate <=> 2-Oxoglutarate + CO2 (R00268, EC 1.1.1.42). Catalysed by isocitrate dehydrogenase: F9K07_14205, F9K07_14215. Alternatively: Isocitrate + NADP+ <=> 2-Oxoglutarate + CO2 + NADPH + H+ (R00267, EC 1.1.1.42). Catalysed by isocitrate dehydrogenase: F9K07_14205, F9K07_14215.
(4) 2-Oxoglutarate + Enzyme N6-(lipoyl)lysine => [Dihydrolipoyllysine-residue succinyltransferase] S-succinyldihydrolipoyllysine. 2-Oxoglutarate + Thiamin diphosphate <=> 3-Carboxy-1-hydroxypropyl-ThPP + CO2 (R00621, EC 1.2.4.2). Catalysed by 2-oxoglutarate dehydrogenase E1 component: F9K07_13280. Then: 3-Carboxy-1-hydroxypropyl-ThPP + Enzyme N6-(lipoyl)lysine <=> [Dihydrolipoyllysine-residue succinyltransferase] S-succinyldihydrolipoyllysine + Thiamin diphosphate (R03316, EC 1.2.4.2). Catalysed by 2-oxoglutarate dehydrogenase E1 component: F9K07_13280. Alternatively: 2-Oxoglutarate + Enzyme N6-(lipoyl)lysine <=> [Dihydrolipoyllysine-residue succinyltransferase] S-succinyldihydrolipoyllysine + CO2 (R01700, EC 1.2.4.2). Catalysed by 2-oxoglutarate dehydrogenase E1 component: F9K07_13280.
(5) [Dihydrolipoyllysine-residue succinyltransferase] S-succinyldihydrolipoyllysine => Succinyl-CoA + Enzyme N6-(dihydrolipoyl)lysine. Succinyl-CoA + Enzyme N6-(dihydrolipoyl)lysine <=> CoA + [Dihydrolipoyllysine-residue succinyltransferase] S-succinyldihydrolipoyllysine (R02570, EC 2.3.1.61). Catalysed by 2-oxoglutarate dehydrogenase E2 component (dihydrolipoamide succinyltransferase): odhB (F9K07_13285).
(6) Enzyme N6-(dihydrolipoyl)lysine => Enzyme N6-(lipoyl)lysine. Enzyme N6-(dihydrolipoyl)lysine + NAD+ <=> Enzyme N6-(lipoyl)lysine + NADH + H+ (R07618, EC 1.8.1.4). Catalysed by dihydrolipoyl dehydrogenase: lpdA (F9K07_02830), lpdA (F9K07_13235), lpdA (F9K07_13290).
(7) Succinyl-CoA <=> Succinate. ATP + Succinate + CoA <=> ADP + Orthophosphate + Succinyl-CoA (R00405, EC 6.2.1.5). Catalysed by succinyl-CoA synthetase alpha subunit: F9K07_04870, sucD (F9K07_28935); succinyl-CoA synthetase beta subunit: F9K07_04860, sucC (F9K07_28940).
(8) Succinate <=> Fumarate. Quinone + Succinate <=> Hydroquinone + Fumarate (R02164, EC 1.3.5.1). Catalysed by succinate dehydrogenase flavoprotein subunit: F9K07_09675; succinate dehydrogenase iron-sulfur subunit: F9K07_09670, F9K07_14955; succinate dehydrogenase cytochrome b subunit: sdhC (F9K07_09685); succinate dehydrogenase membrane anchor subunit: sdhD (F9K07_09680).
(9) Fumarate <=> (S)-Malate. (S)-Malate <=> Fumarate + H2O (R01082, EC 4.2.1.2). Catalysed by fumarate hydratase, class I: F9K07_17070; fumarate hydratase subunit alpha: F9K07_17275; fumarate hydratase subunit beta: F9K07_17280; fumarate hydratase, class II: fumC (F9K07_17040).
(10) (S)-Malate <=> Oxaloacetate. (S)-Malate + NAD+ <=> Oxaloacetate + NADH + H+ (R00342, EC 1.1.1.37). Catalysed by malate dehydrogenase: F9K07_09695.

[Reaction sequence 2]
(1) Glycerone phosphate <=> D-Glyceraldehyde 3-phosphate. D-Glyceraldehyde 3-phosphate <=> Glycerone phosphate (R01015, EC 5.3.1.1). Catalysed by triosephosphate isomerase (TIM): F9K07_11270.
(2) D-Glyceraldehyde 3-phosphate <=> 3-Phospho-D-glyceroyl phosphate. D-Glyceraldehyde 3-phosphate + Orthophosphate + NAD+ <=> 3-Phospho-D-glyceroyl phosphate + NADH + H+ (R01061, EC 1.2.1.12). Catalysed by glyceraldehyde 3-phosphate dehydrogenase (phosphorylating): gap (F9K07_29015).
(3) 3-Phospho-D-glyceroyl phosphate <=> 3-Phospho-D-glycerate. ATP + 3-Phospho-D-glycerate <=> ADP + 3-Phospho-D-glyceroyl phosphate (R01512, EC 2.7.2.3). Catalysed by phosphoglycerate kinase: F9K07_28340.
(4) 3-Phospho-D-glycerate <=> 2-Phospho-D-glycerate. 2-Phospho-D-glycerate <=> 3-Phospho-D-glycerate (R01518, EC 5.4.2.11). Catalysed by 2,3-bisphosphoglycerate-dependent phosphoglycerate mutase: gpmA (F9K07_24905); 2,3-bisphosphoglycerate-dependent phosphoglycerate mutase: F9K07_04505.
(5) 2-Phospho-D-glycerate <=> Phosphoenolpyruvate. 2-Phospho-D-glycerate <=> Phosphoenolpyruvate + H2O (R00658, EC 4.2.1.11). Catalysed by enolase 1/2/3: F9K07_20000.
(6) Phosphoenolpyruvate => Pyruvate. ATP + Pyruvate <=> ADP + Phosphoenolpyruvate (R00200, EC 2.7.1.40). Catalysed by pyruvate kinase: pyk (F9K07_03310).

[Reaction sequence 3 (genes listed for only part of it)]
(1) Acetyl-CoA + Oxaloacetate <=> Citrate. Reaction R00351 (F9K07_07115, gltA, F9K07_11825, F9K07_26950), as in step 1 of reaction sequence 1.
(2) Citrate => cis-Aconitate. Reaction R01325 (acnB, F9K07_09725), as in step 2 of reaction sequence 1.
(3) cis-Aconitate => Isocitrate. Reaction R01900 (acnB, F9K07_09725), as in step 2 of reaction sequence 1.
(4) Isocitrate => Glyoxylate. Isocitrate <=> Succinate + Glyoxylate (R00479, EC 4.1.3.1). Catalysed by isocitrate/methylisocitrate lyase: aceA (F9K07_16680).
(5) Acetyl-CoA + Glyoxylate => (S)-Malate. (S)-Malate + CoA <=> Acetyl-CoA + H2O + Glyoxylate (R00472, EC 2.3.3.9). Catalysed by malate synthase: F9K07_27590. Alternatively: L-Malyl-CoA <=> Acetyl-CoA + Glyoxylate (R00473, EC 4.1.3.24). Catalysed by malyl-CoA/(S)-citramalyl-CoA lyase: F9K07_00140. Then: L-Malyl-CoA + H2O <=> (S)-Malate + CoA (R10612). No gene is listed for this reaction.
(6) (S)-Malate <=> Oxaloacetate. Reaction R00342 (F9K07_09695), as in step 10 of reaction sequence 1.

[Reaction sequence 4]
(1) D-Fructose 6-phosphate + D-Glyceraldehyde 3-phosphate <=> D-Erythrose 4-phosphate + D-Xylulose 5-phosphate (R01067, EC 2.2.1.1). Catalysed by transketolase: tkt (F9K07_29020).
(2) D-Erythrose 4-phosphate + D-Fructose 6-phosphate <=> Sedoheptulose 7-phosphate + D-Glyceraldehyde 3-phosphate. Sedoheptulose 7-phosphate + D-Glyceraldehyde 3-phosphate <=> D-Erythrose 4-phosphate + D-Fructose 6-phosphate (R08575, EC 2.2.1.2). Catalysed by transaldolase: tal (F9K07_25550).
(3) Sedoheptulose 7-phosphate + D-Glyceraldehyde 3-phosphate <=> D-Ribose 5-phosphate + D-Xylulose 5-phosphate (R01641, EC 2.2.1.1). Catalysed by transketolase: tkt.
(4) D-Xylulose 5-phosphate <=> D-Ribulose 5-phosphate. D-Ribulose 5-phosphate <=> D-Xylulose 5-phosphate (R01529, EC 5.1.3.1). Catalysed by ribulose-phosphate 3-epimerase: F9K07_26995.
(5) D-Ribulose 5-phosphate <=> D-Ribose 5-phosphate. D-Ribose 5-phosphate <=> D-Ribulose 5-phosphate (R01056, EC 5.3.1.6). Catalysed by ribose 5-phosphate isomerase A: rpiA (F9K07_16480).

[Reaction sequence 5]
(1) beta-D-Glucose 6-phosphate => D-Glucono-1,5-lactone 6-phosphate. beta-D-Glucose 6-phosphate + NADP+ <=> D-Glucono-1,5-lactone 6-phosphate + NADPH + H+ (R02736, EC 1.1.1.363, 1.1.1.49). Catalysed by glucose-6-phosphate 1-dehydrogenase: zwf (F9K07_20220).
(2) D-Glucono-1,5-lactone 6-phosphate => 6-Phospho-D-gluconate. D-Glucono-1,5-lactone 6-phosphate + H2O <=> 6-Phospho-D-gluconate (R02035, EC 3.1.1.31). Catalysed by 6-phosphogluconolactonase: pgl (F9K07_20225); 6-phosphogluconolactonase: F9K07_06560.
(3) 6-Phospho-D-gluconate => 2-Dehydro-3-deoxy-6-phospho-D-gluconate. 6-Phospho-D-gluconate <=> 2-Dehydro-3-deoxy-6-phospho-D-gluconate + H2O (R02036, EC 4.2.1.12). Catalysed by phosphogluconate dehydratase: F9K07_20230.
(4) 2-Dehydro-3-deoxy-6-phospho-D-gluconate <=> D-Glyceraldehyde 3-phosphate + Pyruvate (R05605, EC 4.1.2.14). Catalysed by 2-dehydro-3-deoxyphosphogluconate aldolase / (4S)-4-hydroxy-2-oxoglutarate aldolase: eda (F9K07_20235).

[Reaction sequence 6]
(1) Glycine + Lipoylprotein <=> [Protein]-S8-aminomethyldihydrolipoyllysine + CO2 (R03425, EC 1.4.4.2). Catalysed by glycine cleavage system P protein (glycine dehydrogenase): gcvP (F9K07_19430).
(2) [Protein]-S8-aminomethyldihydrolipoyllysine + Tetrahydrofolate <=> Dihydrolipoylprotein + 5,10-Methylenetetrahydrofolate + Ammonia (R04125, EC 2.1.2.10). Catalysed by glycine cleavage system T protein (aminomethyltransferase): gcvT (F9K07_19420).
(3) Dihydrolipoylprotein => Lipoylprotein. Dihydrolipoylprotein + NAD+ <=> Lipoylprotein + NADH + H+ (R03815, EC 1.8.1.4). Catalysed by dihydrolipoyl dehydrogenase: lpdA.
(4) From the substrate of step 2: Glycine + Tetrahydrofolate => Ammonia + 5,10-Methylenetetrahydrofolate. Glycine + Tetrahydrofolate + NAD+ <=> 5,10-Methylenetetrahydrofolate + Ammonia + CO2 + NADH + H+ (R01221, EC 1.4.1.27). Catalysed by glycine cleavage system P protein (glycine dehydrogenase): gcvP; dihydrolipoyl dehydrogenase: lpdA; glycine cleavage system T protein (aminomethyltransferase): gcvT; glycine cleavage system H protein: gcvH (F9K07_19425).

[Reaction sequence 7]
(1) 3-Phospho-D-glycerate => 3-Phosphonooxypyruvate. 3-Phospho-D-glycerate + NAD+ <=> 3-Phosphonooxypyruvate + NADH + H+ (R01513, EC 1.1.1.95). Catalysed by D-3-phosphoglycerate dehydrogenase / 2-oxoglutarate reductase: F9K07_06540, F9K07_10310, F9K07_14135, serA (F9K07_14930).
(2) 3-Phosphonooxypyruvate => O-Phospho-L-serine. O-Phospho-L-serine + 2-Oxoglutarate <=> 3-Phosphonooxypyruvate + L-Glutamate (R04173, EC 2.6.1.52). Catalysed by phosphoserine aminotransferase: serC (F9K07_19815).
(3) O-Phospho-L-serine => L-Serine. O-Phospho-L-serine + H2O <=> L-Serine + Orthophosphate (R00582, EC 3.1.3.3). Catalysed by phosphoserine phosphatase: serB (F9K07_12840).

[Reaction sequence 8]
(1) L-Serine => O-Acetyl-L-serine. L-Serine + Acetyl-CoA <=> O-Acetyl-L-serine + CoA (R00586, EC 2.3.1.30). Catalysed by serine O-acetyltransferase: cysE (F9K07_11130).
(2) O-Acetyl-L-serine + Hydrogen sulfide => L-Cysteine. O-Acetyl-L-serine + Hydrogen sulfide <=> L-Cysteine + Acetate (R00897, EC 2.5.1.47). Catalysed by cysteine synthase: cysK (F9K07_14570).

[Reaction sequence 9 (genes listed for only part of it)]
(1) Acetyl-CoA => Malonyl-CoA. ATP + Acetyl-CoA + HCO3- <=> ADP + Orthophosphate + Malonyl-CoA (R00742, EC 6.4.1.2). Catalysed by acetyl-CoA carboxylase, biotin carboxylase subunit: F9K07_14635, accC (F9K07_24260); acetyl-CoA carboxylase carboxyl transferase subunit alpha: F9K07_18860; acetyl-CoA carboxylase carboxyl transferase subunit beta: F9K07_09600; acetyl-CoA carboxylase biotin carboxyl carrier protein: F9K07_13040, F9K07_14630, F9K07_24265.
(2) Malonyl-CoA => 3-Oxopropanoate. Reaction R00740. No gene is listed for this step.
(3) 3-Oxopropanoate => 3-Hydroxypropanoate. Reaction R09289. No gene is listed for this step.
(4) 3-Hydroxypropanoate => 3-Hydroxypropionyl-CoA. Reaction R09286. No gene is listed for this step.
(5) 3-Hydroxypropionyl-CoA => Propenoyl-CoA. 3-Hydroxypropionyl-CoA <=> Propenoyl-CoA + H2O (R03045, EC 4.2.1.17). Catalysed by 3-hydroxyacyl-CoA dehydrogenase / enoyl-CoA hydratase / 3-hydroxybutyryl-CoA epimerase: F9K07_03155, F9K07_13550.
(6) Propenoyl-CoA => Propanoyl-CoA. Reaction R00919. No gene is listed for this step.
(7) Propanoyl-CoA => (S)-Methylmalonyl-CoA. ATP + Propanoyl-CoA + HCO3- <=> ADP + Orthophosphate + (S)-Methylmalonyl-CoA (R01859, EC 6.4.1.3). Catalysed by propionyl-CoA carboxylase alpha subunit: F9K07_13805; propionyl-CoA carboxylase beta subunit: F9K07_13800.
(8) (S)-Methylmalonyl-CoA => (R)-Methylmalonyl-CoA. Reaction R02765. No gene is listed for this step.
(9) (R)-Methylmalonyl-CoA <=> Succinyl-CoA (R00833, EC 5.4.99.2). Catalysed by methylmalonyl-CoA mutase: scpA (F9K07_13780); methylmalonyl-CoA mutase, N-terminal domain: F9K07_00545, F9K07_01795; methylmalonyl-CoA mutase, C-terminal domain: F9K07_00550, F9K07_01800.
(10) Succinyl-CoA <=> Succinate. Reaction R00406. No gene is listed for this step.
(11) Succinate <=> Fumarate. Reaction R02164 (F9K07_09675, F9K07_09670, F9K07_14955, sdhC, sdhD), as in step 8 of reaction sequence 1.
(12) Fumarate <=> (S)-Malate. Reaction R01082 (F9K07_17070, F9K07_17275, F9K07_17280, fumC), as in step 9 of reaction sequence 1.
(13) (S)-Malate <=> L-Malyl-CoA. Reaction R00406. No gene is listed for this step.
(14) L-Malyl-CoA <=> Acetyl-CoA + Glyoxylate. Reaction R00473 (F9K07_00140), as in step 5 of reaction sequence 3.
(15) From the product of step 6: Propanoyl-CoA <=> L-erythro-3-Methylmalyl-CoA. Propanoyl-CoA + Glyoxylate <=> L-erythro-3-Methylmalyl-CoA (R00934, EC 4.1.3.24). Catalysed by malyl-CoA/(S)-citramalyl-CoA lyase: F9K07_00140.
(16) L-erythro-3-Methylmalyl-CoA <=> 2-Methylfumaryl-CoA. Reaction R05076. No gene is listed for this step.
(17) 2-Methylfumaryl-CoA <=> 3-Methylfumaryl-CoA (R09283, EC 5.4.1.3). Catalysed by 2-methylfumaryl-CoA isomerase: F9K07_11940.
(18) 3-Methylfumaryl-CoA => (3S)-Citramalyl-CoA. 3-Methylfumaryl-CoA + H2O <=> (3S)-Citramalyl-CoA (R09282, EC 4.2.1.153). Catalysed by 3-methylfumaryl-CoA hydratase: F9K07_24625, F9K07_27755.
(19) (3S)-Citramalyl-CoA <=> Acetyl-CoA + Pyruvate (R00237, EC 4.1.3.25). Catalysed by malyl-CoA/(S)-citramalyl-CoA lyase: F9K07_00140.

[Reaction sequence 10 (genes listed for only part of it)]
(1) CO2 + D-Ribulose 1,5-bisphosphate => 3-Phospho-D-glycerate. Reaction R00024. No gene is listed for this step.
(2) 3-Phospho-D-glycerate <=> 3-Phospho-D-glyceroyl phosphate. Reaction R01512 (F9K07_28340), as in step 3 of reaction sequence 2.
(3) 3-Phospho-D-glyceroyl phosphate <=> D-Glyceraldehyde 3-phosphate. Reaction R01061 (gap), as in step 2 of reaction sequence 2.
(4) D-Glyceraldehyde 3-phosphate <=> Glycerone phosphate. Reaction R01015 (F9K07_11270), as in step 1 of reaction sequence 2.
(5) D-Glyceraldehyde 3-phosphate + Glycerone phosphate <=> D-Fructose 1,6-bisphosphate. D-Fructose 1,6-bisphosphate <=> Glycerone phosphate + D-Glyceraldehyde 3-phosphate (R01068, EC 4.1.2.13). Catalysed by fructose-bisphosphate aldolase, class II: F9K07_03295.
(6) D-Fructose 1,6-bisphosphate => D-Fructose 6-phosphate. D-Fructose 1,6-bisphosphate + H2O <=> D-Fructose 6-phosphate + Orthophosphate (R00762, EC 3.1.3.11). Catalysed by fructose-1,6-bisphosphatase I: F9K07_22550.
(7) D-Fructose 6-phosphate + D-Glyceraldehyde 3-phosphate <=> D-Erythrose 4-phosphate + D-Xylulose 5-phosphate. Reaction R01067 (tkt), as in step 1 of reaction sequence 4.
(8) D-Erythrose 4-phosphate + Glycerone phosphate => Sedoheptulose 1,7-bisphosphate. Sedoheptulose 1,7-bisphosphate <=> Glycerone phosphate + D-Erythrose 4-phosphate (R01829, EC 4.1.2.13). Catalysed by fructose-bisphosphate aldolase, class II: F9K07_03295.
(9) From the product of step 7: D-Erythrose 4-phosphate + D-Fructose 6-phosphate <=> Sedoheptulose 7-phosphate + D-Glyceraldehyde 3-phosphate. Reaction R08575 (tal), as in step 2 of reaction sequence 4.
(10) From the product of step 8: Sedoheptulose 1,7-bisphosphate => Sedoheptulose 7-phosphate. Reaction R01845. No gene is listed for this step.
(11) Sedoheptulose 7-phosphate + D-Glyceraldehyde 3-phosphate <=> D-Ribose 5-phosphate + D-Xylulose 5-phosphate. Reaction R01641 (tkt), as in step 3 of reaction sequence 4.
(12) D-Ribose 5-phosphate <=> D-Ribulose 5-phosphate. Reaction R01056 (rpiA), as in step 5 of reaction sequence 4.
(13) From the product of step 11: D-Xylulose 5-phosphate <=> D-Ribulose 5-phosphate. Reaction R01529 (F9K07_26995), as in step 4 of reaction sequence 4.
(14) D-Ribulose 5-phosphate => D-Ribulose 1,5-bisphosphate. Reaction R01523. No gene is listed for this step.

[Reaction sequence 11 (genes listed for only part of it)]
(1) Acetyl-CoA <=> Pyruvate. Reaction R01196. No gene is listed for this step.
(2) Pyruvate => Phosphoenolpyruvate. ATP + Pyruvate + H2O <=> AMP + Phosphoenolpyruvate + Orthophosphate (R00199, EC 2.7.9.2). Catalysed by pyruvate, water dikinase: ppsA (F9K07_18170).
(3) Phosphoenolpyruvate => Oxaloacetate. Orthophosphate + Oxaloacetate <=> H2O + Phosphoenolpyruvate + CO2 (R00345, EC 4.1.1.31). Catalysed by phosphoenolpyruvate carboxylase: F9K07_08430.
(4) Oxaloacetate <=> (S)-Malate. Reaction R00342 (F9K07_09695), as in step 10 of reaction sequence 1.
(5) (S)-Malate <=> Fumarate. Reaction R01082 (F9K07_17070, F9K07_17275, F9K07_17280, fumC), as in step 9 of reaction sequence 1.
(6) Fumarate <=> Succinate. Reaction R02164 (F9K07_09675, F9K07_09670, F9K07_14955, sdhC, sdhD), as in step 8 of reaction sequence 1.
(7) Succinate <=> Succinyl-CoA. Reaction R00405 (F9K07_04870, sucD, F9K07_04860, sucC), as in step 7 of reaction sequence 1.
(8) Succinyl-CoA => Succinate semialdehyde. Reaction R09280. No gene is listed for this step.
(9) Succinate semialdehyde <=> 4-Hydroxybutanoic acid. Reaction R09281. No gene is listed for this step.
(10) 4-Hydroxybutanoic acid => 4-Hydroxybutyryl-CoA. Reaction R09279. No gene is listed for this step.
(11) 4-Hydroxybutyryl-CoA <=> Crotonoyl-CoA. Reaction R10782. No gene is listed for this step.
(12) Crotonoyl-CoA <=> (S)-3-Hydroxybutanoyl-CoA. (S)-3-Hydroxybutanoyl-CoA <=> Crotonoyl-CoA + H2O (R03026, EC 4.2.1.150, 4.2.1.17). Catalysed by short-chain-enoyl-CoA hydratase: F9K07_00540, F9K07_02820, F9K07_05135, F9K07_15890, F9K07_16885; 3-hydroxyacyl-CoA dehydrogenase / enoyl-CoA hydratase / 3-hydroxybutyryl-CoA epimerase: F9K07_03155, F9K07_13550.
(13) (S)-3-Hydroxybutanoyl-CoA <=> Acetoacetyl-CoA. (S)-3-Hydroxybutanoyl-CoA + NAD+ <=> Acetoacetyl-CoA + NADH + H+ (R01975, EC 1.1.1.35). Catalysed by 3-hydroxyacyl-CoA dehydrogenase / enoyl-CoA hydratase / 3-hydroxybutyryl-CoA epimerase: F9K07_03155, F9K07_13550; 3-hydroxyacyl-CoA dehydrogenase: F9K07_02985, F9K07_05475, F9K07_06875, F9K07_14670, F9K07_22230.
(14) Acetoacetyl-CoA <=> Acetyl-CoA. 2 Acetyl-CoA <=> CoA + Acetoacetyl-CoA (R00238, EC 2.3.1.16, 2.3.1.9). Catalysed by acetyl-CoA C-acetyltransferase: F9K07_02645, F9K07_02990, F9K07_03150, F9K07_03920, F9K07_04845, F9K07_06790, F9K07_08235, F9K07_10765, F9K07_12110, F9K07_13555, F9K07_13670, F9K07_14675, F9K07_21670, F9K07_22105, F9K07_22225, F9K07_24720, F9K07_26065.

[Reaction sequence 12 (genes listed for only part of it)]
(1) beta-D-Glucose 6-phosphate => D-Glucono-1,5-lactone 6-phosphate. Reaction R02736 (zwf), as in step 1 of reaction sequence 5. Alternatively: beta-D-Glucose 6-phosphate + NAD+ <=> D-Glucono-1,5-lactone 6-phosphate + NADH + H+ (R10907, EC 1.1.1.363). Catalysed by glucose-6-phosphate 1-dehydrogenase: zwf.
(2) D-Glucono-1,5-lactone 6-phosphate => 6-Phospho-D-gluconate. Reaction R02035 (pgl, F9K07_06560), as in step 2 of reaction sequence 5.
(3) 6-Phospho-D-gluconate => D-Ribulose 5-phosphate. Reaction R01528 or R10221. No gene is listed for this step.
(4) D-Ribulose 5-phosphate <=> D-Xylulose 5-phosphate. Reaction R01529 (F9K07_26995), as in step 4 of reaction sequence 4.
(5) From the product of step 3: D-Ribulose 5-phosphate <=> D-Ribose 5-phosphate. Reaction R01056 (rpiA), as in step 5 of reaction sequence 4.
(6) D-Ribose 5-phosphate + D-Xylulose 5-phosphate <=> Sedoheptulose 7-phosphate + D-Glyceraldehyde 3-phosphate. Reaction R01641 (tkt), as in step 3 of reaction sequence 4.
(7) Sedoheptulose 7-phosphate + D-Glyceraldehyde 3-phosphate <=> D-Erythrose 4-phosphate + D-Fructose 6-phosphate. Reaction R08575 (tal), as in step 2 of reaction sequence 4.
(8) D-Erythrose 4-phosphate + D-Xylulose 5-phosphate <=> D-Fructose 6-phosphate + D-Glyceraldehyde 3-phosphate. Reaction R01067 (tkt), as in step 1 of reaction sequence 4.
(9) D-Fructose 6-phosphate <=> alpha-D-Glucose 6-phosphate. alpha-D-Glucose 6-phosphate <=> D-Fructose 6-phosphate (R13199, EC 5.3.1.9). Catalysed by glucose-6-phosphate isomerase: F9K07_20240.
(10) alpha-D-Glucose 6-phosphate <=> beta-D-Glucose 6-phosphate (R02739, EC 5.3.1.9). Catalysed by glucose-6-phosphate isomerase: F9K07_20240.

[Reaction sequence 13 (genes listed for only part of it)]
(1) Glycine => L-Serine. 5,10-Methylenetetrahydrofolate + Glycine + H2O <=> Tetrahydrofolate + L-Serine (R00945, EC 2.1.2.1). Catalysed by glycine hydroxymethyltransferase: F9K07_18920.
(2) L-Serine => Hydroxypyruvate. Reaction R00588. No gene is listed for this step.
(3) Hydroxypyruvate => D-Glycerate. Reaction R01388. No gene is listed for this step.
(4) D-Glycerate => 2-Phospho-D-glycerate. D-Glycerate + ATP <=> 2-Phospho-D-glycerate + ADP (R08572, EC 2.7.1.165). Catalysed by glycerate 2-kinase: F9K07_08585.
(5) 2-Phospho-D-glycerate <=> Phosphoenolpyruvate. Reaction R00658 (F9K07_20000), as in step 5 of reaction sequence 2.
(6) Phosphoenolpyruvate => Oxaloacetate. Reaction R00345 (F9K07_08430), as in step 3 of reaction sequence 11.
(7) Oxaloacetate <=> (S)-Malate. Reaction R00342 (F9K07_09695), as in step 10 of reaction sequence 1.
(8) (S)-Malate => L-Malyl-CoA. Reaction R01256. No gene is listed for this step.
(9) L-Malyl-CoA <=> Glyoxylate. Reaction R00473 (F9K07_00140), as in step 5 of reaction sequence 3.
(10) Glyoxylate => Glycine. Reaction R00588. No gene is listed for this step.

[Reaction sequence 14 (genes listed for only part of it)]
(1) Oxaloacetate + Propanoyl-CoA <=> 2-Methylcitrate. Reaction R00931. No gene is listed for this step.
(2) 2-Methylcitrate => 2-Methyl-trans-aconitate. Reaction R11263. No gene is listed for this step.
(3) 2-Methyl-trans-aconitate <=> (Z)-But-2-ene-1,2,3-tricarboxylate (R11264, EC 5.3.3.-). Catalysed by 2-methylaconitate isomerase: F9K07_04370, F9K07_19215, F9K07_30605.
* Alternative to steps 2-3: 2-Methylcitrate => (Z)-But-2-ene-1,2,3-tricarboxylate. 2-Methylcitrate <=> (Z)-But-2-ene-1,2,3-tricarboxylate + H2O (R04424, EC 4.2.1.79). Catalysed by 2-methylcitrate dehydratase: F9K07_22940.
(4) (Z)-But-2-ene-1,2,3-tricarboxylate <=> (2S,3R)-3-Hydroxybutane-1,2,3-tricarboxylate. (2S,3R)-3-Hydroxybutane-1,2,3-tricarboxylate <=> (Z)-But-2-ene-1,2,3-tricarboxylate + H2O (R04425, EC 4.2.1.99). Catalysed by aconitate hydratase 2 / 2-methylisocitrate dehydratase: acnB; aconitate hydratase A / 2-methylisocitrate dehydratase: F9K07_09725.
(5) (2S,3R)-3-Hydroxybutane-1,2,3-tricarboxylate <=> Succinate. (2S,3R)-3-Hydroxybutane-1,2,3-tricarboxylate <=> Pyruvate + Succinate (R00409, EC 4.1.3.30). Catalysed by isocitrate/methylisocitrate lyase: aceA; methylisocitrate lyase: prpB (F9K07_30510).
(6) Succinate <=> Fumarate. Reaction R02164 (F9K07_09675, F9K07_09670, F9K07_14955, sdhC, sdhD), as in step 8 of reaction sequence 1.
(7) Fumarate <=> (S)-Malate. Reaction R01082 (F9K07_17070, F9K07_17275, F9K07_17280, fumC), as in step 9 of reaction sequence 1.
(8) (S)-Malate <=> Oxaloacetate. Reaction R00342 (F9K07_09695), as in step 10 of reaction sequence 1.

[Further reactions]
* Acetoacetyl-CoA <=> (R)-3-Hydroxybutanoyl-CoA. (R)-3-Hydroxybutanoyl-CoA + NADP+ <=> Acetoacetyl-CoA + NADPH + H+ (R01977, EC 1.1.1.36). Catalysed by acetoacetyl-CoA reductase: phbB (F9K07_13675).
* alpha-D-Glucose => alpha-D-Glucose 6-phosphate. ATP + alpha-D-Glucose <=> ADP + alpha-D-Glucose 6-phosphate (R01786, EC 2.7.1.2). Catalysed by glucokinase: glk (F9K07_04675).
* Hydrogen peroxide => Oxygen. 2 Hydrogen peroxide <=> Oxygen + 2 H2O (R00009, EC 1.11.1.6). Catalysed by catalase: F9K07_20560.
* Acetate => Acetyl-CoA. ATP + Acetate + CoA <=> AMP + Diphosphate + Acetyl-CoA (R00235, EC 6.2.1.1). Catalysed by acetyl-CoA synthetase: F9K07_02610, acs (F9K07_16990), F9K07_23000.
* 10-Formyltetrahydrofolate => 5,10-Methenyltetrahydrofolate. 5,10-Methenyltetrahydrofolate + H2O <=> 10-Formyltetrahydrofolate + H+ (R01655, EC 3.5.4.9). Catalysed by methylenetetrahydrofolate dehydrogenase (NADP+) / methenyltetrahydrofolate cyclohydrolase: folD (F9K07_13210).
* 5,10-Methenyltetrahydrofolate => 5,10-Methylenetetrahydrofolate. 5,10-Methylenetetrahydrofolate + NADP+ <=> 5,10-Methenyltetrahydrofolate + NADPH (R01220, EC 1.5.1.5). Catalysed by methylenetetrahydrofolate dehydrogenase (NADP+) / methenyltetrahydrofolate cyclohydrolase: folD.
* 5,10-Methylenetetrahydrofolate => 5-Methyltetrahydrofolate. 5-Methyltetrahydrofolate + NAD+ <=> 5,10-Methylenetetrahydrofolate + NADH + H+ (R07168, EC 1.5.1.54). Catalysed by methylenetetrahydrofolate reductase (NADH): metF (F9K07_04070).
* Propanoyl-CoA => Propenoyl-CoA. Electron-transferring flavoprotein + Propanoyl-CoA <=> Reduced electron-transferring flavoprotein + Propenoyl-CoA (R04432, EC 1.3.8.1). Catalysed by butyryl-CoA dehydrogenase: F9K07_03930.
* 3-Oxopropanoate => Acetyl-CoA. 3-Oxopropanoate + CoA + NAD+ <=> Acetyl-CoA + CO2 + NADH + H+ (R00705, EC 1.2.1.18, 1.2.1.27). Catalysed by malonate-semialdehyde dehydrogenase (acetylating) / methylmalonate-semialdehyde dehydrogenase: F9K07_01720.
* 3-Oxopropanoate => Acetyl-CoA. 3-Oxopropanoate + CoA + NADP+ <=> Acetyl-CoA + CO2 + NADPH + H+ (R00706, EC 1.2.1.18). Catalysed by malonate-semialdehyde dehydrogenase (acetylating) / methylmalonate-semialdehyde dehydrogenase: F9K07_01720.
* (S)-Malate <=> Pyruvate + CO2. (S)-Malate + NADP+ <=> Pyruvate + CO2 + NADPH + H+ (R00216, EC 1.1.1.40). Catalysed by malate dehydrogenase (oxaloacetate-decarboxylating)(NADP+): F9K07_09395, F9K07_29150.
* D-Ribose 5-phosphate <=> 5-Phospho-alpha-D-ribose 1-diphosphate. ATP + D-Ribose 5-phosphate <=> AMP + 5-Phospho-alpha-D-ribose 1-diphosphate (R01049, EC 2.7.6.1). Catalysed by ribose-phosphate pyrophosphokinase: F9K07_20320.
* 2-Oxoglutarate <=> L-Glutamate. L-Glutamate + NADP+ + H2O <=> 2-Oxoglutarate + Ammonia + NADPH + H+ (R00248, EC 1.4.1.3). Catalysed by glutamate dehydrogenase (NAD(P)+): F9K07_11390.
* Pyruvate => Acetyl-CoA. Pyruvate + CoA + NAD+ <=> Acetyl-CoA + CO2 + NADH + H+ (R00209, EC 1.2.1.104). Catalysed by pyruvate dehydrogenase E1 component: mdeB (F9K07_11850), aceE (F9K07_13225); dihydrolipoyl dehydrogenase: lpdA; pyruvate dehydrogenase E2 component (dihydrolipoyllysine-residue acetyltransferase): F9K07_02825, aceF (F9K07_13230), F9K07_15560.
* Succinate semialdehyde <=> 4-Hydroxybutanoic acid. 4-Hydroxybutanoic acid + NAD+ <=> Succinate semialdehyde + NADH + H+ (R01644, EC 1.1.1.61). Catalysed by 4-hydroxybutyrate dehydrogenase: F9K07_14800.
* Butanoyl-CoA => Crotonoyl-CoA. Butanoyl-CoA + FAD <=> FADH2 + Crotonoyl-CoA (R01175, EC 1.3.8.1). Catalysed by butyryl-CoA dehydrogenase: F9K07_03930.
* (S)-3-Hydroxybutanoyl-CoA <=> Acetoacetyl-CoA. (S)-3-Hydroxybutanoyl-CoA + NADP+ <=> Acetoacetyl-CoA + NADPH + H+ (R01976, EC 1.1.1.157). Catalysed by 3-hydroxybutyryl-CoA dehydrogenase: F9K07_05115, F9K07_05120, F9K07_05280, F9K07_14105.
* 2-Oxoglutarate => Succinyl-CoA. 2-Oxoglutarate + CoA + NAD+ <=> Succinyl-CoA + CO2 + NADH + H+ (R08549, EC 1.2.1.105). Catalysed by 2-oxoglutarate dehydrogenase E1 component: F9K07_13280; dihydrolipoyl dehydrogenase: lpdA; 2-oxoglutarate dehydrogenase E2 component (dihydrolipoamide succinyltransferase): odhB.
* alpha-D-Glucose 6-phosphate <=> beta-D-Fructose 6-phosphate (R02740, EC 5.3.1.9). Catalysed by glucose-6-phosphate isomerase: F9K07_20240.
* L-Serine => Ammonia + Pyruvate. L-Serine <=> Pyruvate + Ammonia (R00220, EC 4.3.1.19). Catalysed by threonine dehydratase: F9K07_01365, ilvA (F9K07_25635), F9K07_26695.
* Ammonia => Carbamoyl phosphate. ATP + Ammonia + HCO3- <=> ADP + Carbamoyl phosphate + H2O (R00150, EC 2.7.2.2). Catalysed by carbamate kinase: arcC (F9K07_15690).
* Formate => CO2. Formate + NAD+ <=> H+ + CO2 + NADH (R00519, EC 1.17.1.9). Catalysed by formate dehydrogenase major subunit: F9K07_06475, F9K07_14980; formate dehydrogenase iron-sulfur subunit: F9K07_06470; formate dehydrogenase subunit gamma: F9K07_06460; formate dehydrogenase beta subunit: F9K07_14985.
* Formaldehyde => Formate. S-Formylglutathione + H2O <=> Formate + Glutathione (R00527, EC 3.1.2.12). Catalysed by S-formylglutathione hydrolase: fghA (F9K07_09440).
* Formaldehyde => Formate. S-(Hydroxymethyl)glutathione + NAD+ <=> S-Formylglutathione + NADH + H+ (R06983, EC 1.1.1.284). Catalysed by S-(hydroxymethyl)glutathione dehydrogenase / alcohol dehydrogenase: F9K07_24825.
* Links beta-D-Glucose and D-Glucono-1,5-lactone. beta-D-Glucose + NAD+ <=> D-Glucono-1,5-lactone + NADH + H+ (R01520, EC 1.1.1.47). Catalysed by glucose 1-dehydrogenase: F9K07_10235.
* D-Glucono-1,5-lactone => D-Gluconic acid. D-Glucono-1,5-lactone + H2O <=> D-Gluconic acid (R01519, EC 3.1.1.17). Catalysed by gluconolactonase: F9K07_00590, F9K07_01875, F9K07_07490, F9K07_07495, F9K07_09250, F9K07_22935.
* Links beta-D-Glucose and D-Glucono-1,5-lactone. beta-D-Glucose + NADP+ <=> D-Glucono-1,5-lactone + NADPH + H+ (R01521, EC 1.1.1.47). Catalysed by glucose 1-dehydrogenase: F9K07_10235.

The pathway described above: Carbon metabolism - Hydrogenophaga sp. BPS33
KEGG pathway hyn01200
Class: Pathway map

[Modules complete in this genome]
* Serine biosynthesis, glycerate-3P => serine (M00020)
* Cysteine biosynthesis, serine => cysteine (M00021)
* Citrate cycle, first carbon oxidation, oxaloacetate => 2-oxoglutarate (M00010)
* Citrate cycle, second carbon oxidation, 2-oxoglutarate => oxaloacetate (M00011)
* Glyoxylate cycle (M00012)
* Glycolysis, core module involving three-carbon compounds (M00002)
* PRPP biosynthesis, ribose-5P => PRPP (M00005)
* Pentose phosphate pathway, non-oxidative phase, fructose-6P => ribose-5P (M00007)
* Entner-Doudoroff pathway, glucose-6P => glyceraldehyde-3P + pyruvate (M00008)
* Citrate cycle (TCA cycle, Krebs cycle) (M00009)
* Glycine cleavage system (M00621)
* CAM (Crassulacean acid metabolism), dark (M00168)
* Pyruvate oxidation, pyruvate => acetyl-CoA (M00307)
